One subsystem of KBase model GCF_000024325.1, a genome-scale metabolic model of Desulfohalobium retbaense DSM 5692: 25 reactions and 26 genes.
The model file names no subsystems; reactions are grouped by the subsystem or pathway that their identifiers have in BiGG, VMH, KEGG or MetaCyc, so a group may be only a fragment of its pathway.

1. Cob(1)alamin transport via ABC system, EC 3.6.3.33
   H2O [cytosol] + ATP [cytosol] + Cbl [extracellular space] -> ADP [cytosol] + Phosphate [cytosol] + H+ [cytosol] + Cbl [cytosol]
   Genes: DRET_RS00155 and DRET_RS00145

2. D-glucosamine transport via PEP:Pyr PTS
   Phosphoenolpyruvate [cytosol] + GLUM [extracellular space] <-> Pyruvate [cytosol] + D-Glucosamine phosphate [cytosol]
   Genes: DRET_RS10060

3. D-fructose transport via PEP:Pyr PTS
   Phosphoenolpyruvate [cytosol] + D-Fructose [extracellular space] <-> Pyruvate [cytosol] + D-fructose-1-phosphate [cytosol]
   Genes: DRET_RS10060

4. mannitol transport via PEP:Pyr PTS
   Phosphoenolpyruvate [cytosol] + D-Mannitol [extracellular space] <-> Pyruvate [cytosol] + D-mannitol-1-phosphate [cytosol]
   Genes: DRET_RS10060

5. maltose transport via PEP:Pyr PTS
   Phosphoenolpyruvate [cytosol] + Maltose [extracellular space] <-> Pyruvate [cytosol] + maltose-6-phosphate [cytosol]
   Genes: DRET_RS10060

6. sucrose transport via PEP:Pyr PTS
   Phosphoenolpyruvate [cytosol] + Sucrose [extracellular space] <-> Pyruvate [cytosol] + 6-Phosphosucrose [cytosol]
   Genes: DRET_RS10060

7. Galactitol transport via PEP:Pyr PTS
   Phosphoenolpyruvate [cytosol] + Dulcose [extracellular space] <-> Pyruvate [cytosol] + Galactitol 1-phosphate [cytosol]
   Genes: DRET_RS10060

8. N-Acetyl-D-glucosamine transport via PEP:Pyr PTS
   Phosphoenolpyruvate [cytosol] + N-Acetyl-D-glucosamine [extracellular space] <-> Pyruvate [cytosol] + N-Acetyl-D-glucosamine 6-phosphate [cytosol]
   Genes: DRET_RS10060

9. arbutin transport via PEP:Pyr PTS
   Phosphoenolpyruvate [cytosol] + Ursin [extracellular space] <-> Pyruvate [cytosol] + Arbutin-6P [cytosol]
   Genes: DRET_RS10060

10. D-sorbitol transport via PEP:Pyr PTS
   Phosphoenolpyruvate [cytosol] + Sorbitol [extracellular space] <-> Pyruvate [cytosol] + Sorbitol 6-phosphate [cytosol]
   Genes: DRET_RS10060

11. D-mannose transport via PEP:Pyr PTS
   Phosphoenolpyruvate [cytosol] + D-Mannose [extracellular space] <-> Pyruvate [cytosol] + D-mannose-6-phosphate [cytosol]
   Genes: DRET_RS10060 and DRET_RS07940

12. D-glucose transport via PEP:Pyr PTS
   D-Glucose [extracellular space] + Phosphoenolpyruvate [cytosol] <-> Pyruvate [cytosol] + D-glucose-6-phosphate [cytosol]
   Genes: DRET_RS10060

13. trehalose transport via PEP:Pyr PTS
   Phosphoenolpyruvate [cytosol] + TRHL [extracellular space] <-> Pyruvate [cytosol] + Trehalose 6-phosphate [cytosol]
   Genes: DRET_RS10060

14. ATP phosphohydrolase (glycerol-3-phosphate-importing), EC 3.6.3.20, 7.6.2.j
   H2O [cytosol] + ATP [cytosol] + Glycerol-3-phosphate [extracellular space] -> ADP [cytosol] + Phosphate [cytosol] + H+ [cytosol] + Glycerol-3-phosphate [cytosol]
   Genes: DRET_RS10500 or DRET_RS10480

15. nonpolar-amino-acid-transporting ATPase, EC 3.6.3.22
   H2O [cytosol] + ATP [cytosol] + L-Leucine [extracellular space] -> ADP [cytosol] + Phosphate [cytosol] + H+ [cytosol] + L-Leucine [cytosol]
   Genes: DRET_RS05685 or DRET_RS05700 or DRET_RS05690 or DRET_RS05680 or DRET_RS05695

16. Pantothenate sodium symporter
   PAN [extracellular space] + Na+ [extracellular space] <-> PAN [cytosol] + Na+ [cytosol]
   Genes: DRET_RS06885

17. ATP phosphohydrolase (polar-amino-acid-importing), EC 3.6.3.21
   H2O [cytosol] + ATP [cytosol] + L-Aspartate [extracellular space] -> ADP [cytosol] + Phosphate [cytosol] + L-Aspartate [cytosol] + H+ [cytosol]
   Genes: DRET_RS10765

18. ATP phosphohydrolase (polar-amino-acid-importing), EC 3.6.3.21
   H2O [cytosol] + ATP [cytosol] + L-Glutamate [extracellular space] -> ADP [cytosol] + Phosphate [cytosol] + L-Glutamate [cytosol] + H+ [cytosol]
   Genes: DRET_RS10765

19. Glycine betaine transport via ABC system, EC 3.A.1.12.-
   H2O [cytosol] + ATP [cytosol] + BET [extracellular space] -> ADP [cytosol] + Phosphate [cytosol] + H+ [cytosol] + BET [cytosol]
   Genes: (DRET_RS11385 and DRET_RS11375 and DRET_RS01740 and DRET_RS04560 and DRET_RS05295 and DRET_RS07360 and DRET_RS11380) or DRET_RS03875 or (DRET_RS00650 and DRET_RS09260) or DRET_RS11385

20. nonpolar-amino-acid-transporting ATPase, EC 3.6.3.22
   H2O [cytosol] + ATP [cytosol] + L-Proline [extracellular space] -> ADP [cytosol] + Phosphate [cytosol] + H+ [cytosol] + L-Proline [cytosol]
   Genes: DRET_RS03875 or (DRET_RS00650 and DRET_RS09260)

21. Crotono-betaine ABC transport
   H2O [cytosol] + ATP [cytosol] + crotonobetaine [extracellular space] -> ADP [cytosol] + Phosphate [cytosol] + H+ [cytosol] + crotonobetaine [cytosol]
   Genes: DRET_RS11375 and DRET_RS01740 and DRET_RS11380 and DRET_RS04560 and DRET_RS05295 and DRET_RS07360 and DRET_RS11385

22. nonpolar-amino-acid-transporting ATPase, EC 3.6.3.22
   H2O [cytosol] + ATP [cytosol] + L-Isoleucine [extracellular space] -> ADP [cytosol] + Phosphate [cytosol] + H+ [cytosol] + L-Isoleucine [cytosol]
   Genes: DRET_RS05685 or DRET_RS05700 or DRET_RS05690 or DRET_RS05680 or DRET_RS05695

23. ATP phosphohydrolase (polar-amino-acid-importing), EC 3.6.3.21, 7.4.2.1
   H2O [cytosol] + ATP [cytosol] + L-Glutamine [extracellular space] -> ADP [cytosol] + Phosphate [cytosol] + L-Glutamine [cytosol] + H+ [cytosol]
   Genes: DRET_RS06725 and DRET_RS10770 and DRET_RS05480

24. nonpolar-amino-acid-transporting ATPase, EC 3.6.3.22
   H2O [cytosol] + ATP [cytosol] + L-Valine [extracellular space] -> ADP [cytosol] + Phosphate [cytosol] + H+ [cytosol] + L-Valine [cytosol]
   Genes: DRET_RS05685 or DRET_RS05700 or DRET_RS05690 or DRET_RS05680 or DRET_RS05695

25. manganese transport in via proton symport, EC 2.A.55.-.-
   Mn2+ [extracellular space] + H+ [extracellular space] -> Mn2+ [cytosol] + H+ [cytosol]

Genes: DRET_RS00155, DRET_RS00145, DRET_RS10060, DRET_RS10500, DRET_RS10480, DRET_RS05685, DRET_RS05700, DRET_RS05690, DRET_RS05680, DRET_RS05695, DRET_RS06885, DRET_RS10765, DRET_RS07940, DRET_RS11385, DRET_RS11375, DRET_RS01740, DRET_RS04560, DRET_RS05295, DRET_RS07360, DRET_RS11380, DRET_RS03875, DRET_RS00650, DRET_RS09260, DRET_RS06725, DRET_RS10770, DRET_RS05480

Subsystem: Transport, Inner Membrane